One subsystem of . (ModelSEED/MicrobiomeNotebooks), a genome-scale metabolic model of Bacteroides stercoris ATCC 43183: 16 reactions and 22 genes.
The model file names no subsystems; reactions are grouped by the subsystem or pathway that their identifiers have in BiGG, VMH, KEGG or MetaCyc, so a group may be only a fragment of its pathway.

- ATP + Oxaloacetate => ADP + CO2 + Phosphoenolpyruvate in the cytosol. ATP:oxaloacetate carboxy-lyase (transphosphorylating;phosphoenolpyruvate-forming) (EC 4.1.1.49), encoded by PGJOII_02865.
- ADP + Phosphoenolpyruvate + H+ => ATP + Pyruvate in the cytosol. ATP:pyruvate 2-O-phosphotransferase (EC 2.7.1.40), encoded by PGJOII_02935.
- Pyruvate + TPP + H+ => CO2 + 2-Hydroxyethyl-ThPP in the cytosol. pyruvate:thiamin diphosphate acetaldehydetransferase (decarboxylating) (EC 1.2.4.1, 2.2.1.6, 4.1.1.1), encoded by PGJOII_17130 or PGJOII_17135.
- CoA + Pyruvate + 2 Oxidizedferredoxin => CO2 + Acetyl-CoA + H+ + 2 Reducedferredoxin in the cytosol. pyruvate:ferredoxin 2-oxidoreductase (CoA-acetylating) (EC 1.2.7.-, 1.2.7.1), encoded by PGJOII_02835 or PGJOII_08400 or PGJOII_02840 or PGJOII_08405 or PGJOII_02835 or PGJOII_08415.
- ADP + Phosphate + Acetyl-CoA => ATP + CoA + Acetate in the cytosol. Acetate:CoA ligase (ADP-forming) (EC 6.2.1.13), encoded by PGJOII_02970.
- ATP + CoA + Acetate => PPi + AMP + Acetyl-CoA + H+ in the cytosol. Acetate:CoA ligase (AMP-forming) (EC 6.2.1.1), encoded by PGJOII_05070.
- 2-Phospho-D-glycerate <=> H2O + Phosphoenolpyruvate in the cytosol. 2-phospho-D-glycerate hydro-lyase (phosphoenolpyruvate-forming) (EC 4.2.1.11), encoded by PGJOII_14760.
- NAD + Phosphate + Glyceraldehyde3-phosphate <=> NADH + H+ + 1,3-Bisphospho-D-glycerate in the cytosol. D-Glyceraldehyde-3-phosphate:NAD+ oxidoreductase(phosphorylating) (EC 1.2.1.12, 1.2.1.59), encoded by PGJOII_06925.
- ATP + 3-Phosphoglycerate <=> ADP + 1,3-Bisphospho-D-glycerate in the cytosol. ATP:3-phospho-D-glycerate 1-phosphotransferase (EC 2.7.2.3), encoded by PGJOII_07650.
- Glyceraldehyde3-phosphate <=> Glycerone-phosphate in the cytosol. D-glyceraldehyde-3-phosphate aldose-ketose-isomerase (EC 5.3.1.1), encoded by PGJOII_06425.
- 2-Phospho-D-glycerate <=> 3-Phosphoglycerate in the cytosol. 2-Phospho-D-glycerate 2,3-phosphomutase (EC 5.4.2.1, 5.4.2.11, 5.4.2.12), encoded by PGJOII_15665 or PGJOII_15665 or PGJOII_04235.
- NAD + Ethanol <=> NADH + H+ + Acetaldehyde in the cytosol. Ethanol:NAD+ oxidoreductase (EC 1.1.1.1, 1.1.1.71), encoded by PGJOII_15210.
- D-glucose-6-phosphate => Glucose-1-phosphate in the cytosol. alpha-D-Glucose 1-phosphate 1,6-phosphomutase (EC 5.4.2.2, 5.4.2.5), encoded by PGJOII_10225.
- D-Glucose <=> beta-D-Glucose in the cytosol. D-glucose 1-epimerase (EC 5.1.3.3), encoded by PGJOII_08455 or PGJOII_17365.
- ATP + ALPHA-D-GLUCOSE <=> ADP + H+ + 6-O-phosphonato-alpha-D-glucopyranose in the cytosol. ATP:alpha-D-glucose 6-phosphotransferase (EC 2.7.1.1, 2.7.1.2), encoded by PGJOII_05455.
- 6-O-phosphonato-alpha-D-glucopyranose => Glucose-1-phosphate in the cytosol. phosphoglucose mutase (EC 5.4.2.2), encoded by PGJOII_10225.

Genes: PGJOII_02865, PGJOII_02970, PGJOII_02935, PGJOII_06925, PGJOII_06425, PGJOII_07650, PGJOII_15665, PGJOII_04235, PGJOII_15210, PGJOII_17130, PGJOII_17135, PGJOII_14760, PGJOII_05070, PGJOII_10225, PGJOII_08455, PGJOII_17365, PGJOII_02835, PGJOII_08400, PGJOII_02840, PGJOII_08405, PGJOII_08415, PGJOII_05455

Subsystem: Glycolysis / Gluconeogenesis